One subsystem of Model Exported from COBRA Toolbox (emilpaulitz/PCM), a genome-scale metabolic model of an organism or community that the file does not name: 7 reactions and 4 genes.

- NADP+ + Arogenate + 0.112688 prot_G00224 → NADPH + L-Tyrosine + CO2, carbon dioxide in the chloroplast. L-arogenate:NADP+ oxidoreductase (EC 1.3.1.78), encoded by ATCol_0_1G24080.
- Chorismate + 2.43541e-05 prot_G00762 → Prephenate in the chloroplast. Chorismate pyruvatemutase (EC 5.4.99.5), encoded by ATCol_0_3G36980.
- Prephenate + 9.46846e-05 prot_G00762 → Chorismate in the chloroplast. Chorismate pyruvatemutase (reversible) (EC 5.4.99.5), encoded by ATCol_0_3G36980.
- Aspartate + Prephenate + 0.217949 prot_Q9SIE1 → Oxaloacetate + Arogenate in the chloroplast. L-arogenate:2-oxoglutarate aminotransferase (reversible) (EC 2.6.1.57, 2.6.1.78), encoded by At2g22250. Imported from aragem model, gpr from Uniprot
- Oxaloacetate + Arogenate + 0.0283333 prot_Q9SIE1 → Aspartate + Prephenate in the chloroplast. L-arogenate:2-oxoglutarate aminotransferase (EC 2.6.1.57, 2.6.1.78), encoded by At2g22250. Imported from aragem model, gpr from Uniprot
- Glutamate + Prephenate + 0.196343 prot_G00558 → alpha-Ketoglutarate, 2-Oxoglutarate + Arogenate in the chloroplast. L-arogenate:2-oxoglutarate aminotransferase (reversible) (EC 2.6.1.79), encoded by ATCol_0_2G27900.
- alpha-Ketoglutarate, 2-Oxoglutarate + Arogenate + 0.0589028 prot_G00558 → Glutamate + Prephenate in the chloroplast. L-arogenate:2-oxoglutarate aminotransferase (EC 2.6.1.79), encoded by ATCol_0_2G27900.

Subsystem: MetaCyc:L-tyrosine biosynthesis II